Glycine, serine and threonine metabolism in Gardnerella vaginalis
Subsystem of 2702.148 (emmamglass/bacterialvaginosis_interactions), a genome-scale metabolic model of Gardnerella vaginalis. It holds 11 reactions and 12 genes.
The model file names no subsystems; reactions are grouped by the subsystem or pathway that their identifiers have in BiGG, VMH, KEGG or MetaCyc, so a group may be only a fragment of its pathway.
The model names genes by KEGG entries, such as bph:Bphy_6284. These are probably homologs, not this organism's own genes.

1. Creatine amidinohydrolase (rxn01142_c), EC 3.5.3.3
   Creatine + H2O → Urea + Sarcosine  (cytosol)
   Genes: bph:Bphy_6284

2. Aspartate Kinase (rxn27724_c), EC 2.7.2.4
   ATP + L-Aspartate ⇌ ADP + 4-Phospho-L-aspartate  (cytosol)
   Genes: blo:BL0493 or gvg:HMPREF0421_20042

3. Aspartate-Semialdehyde Dehydrogenase (rxn33374_c), EC 1.2.1.11
   4-Phospho-L-aspartate + NADPH + H+ ⇌ L-Aspartate4-semialdehyde + NADP + Phosphate  (cytosol)
   Genes: gva:HMPREF0424_0130 or kci:CKCE_0405

4. Homoserine Dehydrogenase (rxn27933_c), EC 1.1.1.3
   NAD + L-Homoserine ⇌ NADH + H+ + L-Aspartate4-semialdehyde  (cytosol)
   Genes: gva:HMPREF0424_1231

5. Homoserine Dehydrogenase (rxn27932_c), EC 1.1.1.3
   NADP + L-Homoserine ⇌ NADPH + H+ + L-Aspartate4-semialdehyde  (cytosol)
   Genes: gva:HMPREF0424_1231

6. ATP:L-homoserine O-phosphotransferase (rxn38153_c), EC 2.7.1.39
   ATP + L-Homoserine → ADP + H+ + O-Phospho-L-homoserine  (cytosol)
   Genes: gva:HMPREF0424_1230

7. O-Phospho-L-homoserine phospho-lyase (adding water) (rxn31088_c), EC 4.2.3.1, 4.2.99.2
   O-Phospho-L-homoserine + H2O → L-Threonine + Phosphate  (cytosol)
   Genes: gva:HMPREF0424_1019

8. L-O-Phosphoserine phosphohydrolase (rxn30983_c), EC 3.1.3.3
   phosphoserine + H2O → Phosphate + L-Serine  (cytosol)
   Genes: gva:HMPREF0424_0898

9. 5,10-Methylenetetrahydrofolate:glycine hydroxymethyltransferase (rxn38130_c), EC 2.1.2.1
   L-Serine + Tetrahydrofolate ⇌ 5-10-Methylenetetrahydrofolate + H2O + Glycine  (cytosol)
   Genes: emt:CPZ25_004365

10. L-Serine Ammonia-Lyase (rxn32961_c), EC 4.2.1.13, 4.3.1.17, 4.3.1.19
   L-Serine → NH3 + Pyruvate  (cytosol)
   Genes: gva:HMPREF0424_0569

11. Tryptophan Synthase (rxn33994_c), EC 4.2.1.20
   L-Serine + Indoleglycerol phosphate ⇌ H2O + L-Tryptophan + Glyceraldehyde3-phosphate  (cytosol)
   Genes: gva:HMPREF0424_1349

Genes: gva:HMPREF0424_0130, kci:CKCE_0405, bph:Bphy_6284, gva:HMPREF0424_1019, blo:BL0493, gvg:HMPREF0421_20042, emt:CPZ25_004365, gva:HMPREF0424_1230, gva:HMPREF0424_0569, gva:HMPREF0424_1349, gva:HMPREF0424_1231, gva:HMPREF0424_0898